A KEGG organism pathway
Organism: Thioalkalivibrio paradoxus (Prokaryotes > Bacteria > other Gammaproteobacteria > Thioalkalivibrio)
Projected from a reference pathway through KEGG orthologs, so not all of it need apply to this organism.

[Reaction sequence 1]
1. Acetyl-[acyl-carrier protein] + Malonyl-[acyl-carrier protein] => Acetoacetyl-[acp]. Acetyl-[acyl-carrier protein] + Malonyl-[acyl-carrier protein] <=> Acetoacetyl-[acp] + CO2 + Acyl-carrier protein (R04355, EC 2.3.1.179). Catalysed by 3-oxoacyl-[acyl-carrier-protein] synthase II: THITH_08735.
2. Acetoacetyl-[acp] => (3R)-3-Hydroxybutanoyl-[acyl-carrier protein]. (3R)-3-Hydroxybutanoyl-[acyl-carrier protein] + NADP+ <=> Acetoacetyl-[acp] + NADPH + H+ (R04533, EC 1.1.1.100). Catalysed by 3-oxoacyl-[acyl-carrier protein] reductase: THITH_04725, THITH_08745.
3. (3R)-3-Hydroxybutanoyl-[acyl-carrier protein] => But-2-enoyl-[acyl-carrier protein]. (3R)-3-Hydroxybutanoyl-[acyl-carrier protein] <=> But-2-enoyl-[acyl-carrier protein] + H2O (R04428, EC 4.2.1.59). Catalysed by 3-hydroxyacyl-[acyl-carrier protein] dehydratase / trans-2-decenoyl-[acyl-carrier protein] isomerase: THITH_04415; 3-hydroxyacyl-[acyl-carrier-protein] dehydratase: THITH_10405.
4. But-2-enoyl-[acyl-carrier protein] => Butyryl-[acp]. Butyryl-[acp] + NAD+ <=> But-2-enoyl-[acyl-carrier protein] + NADH + H+ (R04429, EC 1.3.1.9). Catalysed by enoyl-[acyl-carrier protein] reductase I: THITH_07750, THITH_13205. Alternatively: Butyryl-[acp] + NADP+ <=> But-2-enoyl-[acyl-carrier protein] + NADPH + H+ (R04430, EC 1.3.1.10). Catalysed by enoyl-[acyl-carrier protein] reductase I: THITH_07750, THITH_13205.
5. Butyryl-[acp] + Malonyl-[acyl-carrier protein] => 3-Oxohexanoyl-[acp]. Butyryl-[acp] + Malonyl-[acyl-carrier protein] <=> 3-Oxohexanoyl-[acp] + CO2 + Acyl-carrier protein (R04952, EC 2.3.1.179). Catalysed by 3-oxoacyl-[acyl-carrier-protein] synthase II: THITH_08735.
6. 3-Oxohexanoyl-[acp] => (3R)-3-Hydroxyhexanoyl-[acyl-carrier protein]. (3R)-3-Hydroxyhexanoyl-[acyl-carrier protein] + NADP+ <=> 3-Oxohexanoyl-[acp] + NADPH + H+ (R04953, EC 1.1.1.100). Catalysed by 3-oxoacyl-[acyl-carrier protein] reductase: THITH_04725, THITH_08745.
7. (3R)-3-Hydroxyhexanoyl-[acyl-carrier protein] => trans-Hex-2-enoyl-[acp]. (3R)-3-Hydroxyhexanoyl-[acyl-carrier protein] <=> trans-Hex-2-enoyl-[acp] + H2O (R04954, EC 4.2.1.59). Catalysed by 3-hydroxyacyl-[acyl-carrier protein] dehydratase / trans-2-decenoyl-[acyl-carrier protein] isomerase: THITH_04415; 3-hydroxyacyl-[acyl-carrier-protein] dehydratase: THITH_10405.
8. trans-Hex-2-enoyl-[acp] => Hexanoyl-[acp]. Hexanoyl-[acp] + NAD+ <=> trans-Hex-2-enoyl-[acp] + NADH + H+ (R04955, EC 1.3.1.9). Catalysed by enoyl-[acyl-carrier protein] reductase I: THITH_07750, THITH_13205. Alternatively: Hexanoyl-[acp] + NADP+ <=> trans-Hex-2-enoyl-[acp] + NADPH + H+ (R04956, EC 1.3.1.10). Catalysed by enoyl-[acyl-carrier protein] reductase I: THITH_07750, THITH_13205.
9. Hexanoyl-[acp] + Malonyl-[acyl-carrier protein] => 3-Oxooctanoyl-[acp]. Hexanoyl-[acp] + Malonyl-[acyl-carrier protein] <=> 3-Oxooctanoyl-[acp] + CO2 + Acyl-carrier protein (R04957, EC 2.3.1.179). Catalysed by 3-oxoacyl-[acyl-carrier-protein] synthase II: THITH_08735.
10. 3-Oxooctanoyl-[acp] => (3R)-3-Hydroxyoctanoyl-[acyl-carrier protein]. (3R)-3-Hydroxyoctanoyl-[acyl-carrier protein] + NADP+ <=> 3-Oxooctanoyl-[acp] + NADPH + H+ (R04536, EC 1.1.1.100). Catalysed by 3-oxoacyl-[acyl-carrier protein] reductase: THITH_04725, THITH_08745.
11. (3R)-3-Hydroxyoctanoyl-[acyl-carrier protein] => trans-Oct-2-enoyl-[acp]. (3R)-3-Hydroxyoctanoyl-[acyl-carrier protein] <=> trans-Oct-2-enoyl-[acp] + H2O (R04537, EC 4.2.1.59). Catalysed by 3-hydroxyacyl-[acyl-carrier protein] dehydratase / trans-2-decenoyl-[acyl-carrier protein] isomerase: THITH_04415; 3-hydroxyacyl-[acyl-carrier-protein] dehydratase: THITH_10405.
12. trans-Oct-2-enoyl-[acp] => Octanoyl-[acp]. Octanoyl-[acp] + NAD+ <=> trans-Oct-2-enoyl-[acp] + NADH + H+ (R04958, EC 1.3.1.9). Catalysed by enoyl-[acyl-carrier protein] reductase I: THITH_07750, THITH_13205. Alternatively: Octanoyl-[acp] + NADP+ <=> trans-Oct-2-enoyl-[acp] + NADPH + H+ (R04959, EC 1.3.1.10). Catalysed by enoyl-[acyl-carrier protein] reductase I: THITH_07750, THITH_13205.
13. Octanoyl-[acp] + Malonyl-[acyl-carrier protein] => 3-Oxodecanoyl-[acp]. Octanoyl-[acp] + Malonyl-[acyl-carrier protein] <=> 3-Oxodecanoyl-[acp] + CO2 + Acyl-carrier protein (R04960, EC 2.3.1.179). Catalysed by 3-oxoacyl-[acyl-carrier-protein] synthase II: THITH_08735.
14. 3-Oxodecanoyl-[acp] => (3R)-3-Hydroxydecanoyl-[acyl-carrier protein]. (3R)-3-Hydroxydecanoyl-[acyl-carrier protein] + NADP+ <=> 3-Oxodecanoyl-[acp] + NADPH (R04534, EC 1.1.1.100). Catalysed by 3-oxoacyl-[acyl-carrier protein] reductase: THITH_04725, THITH_08745.
15. (3R)-3-Hydroxydecanoyl-[acyl-carrier protein] => trans-Dec-2-enoyl-[acp]. (3R)-3-Hydroxydecanoyl-[acyl-carrier protein] <=> trans-Dec-2-enoyl-[acp] + H2O (R04535, EC 4.2.1.59). Catalysed by 3-hydroxyacyl-[acyl-carrier protein] dehydratase / trans-2-decenoyl-[acyl-carrier protein] isomerase: THITH_04415; 3-hydroxyacyl-[acyl-carrier-protein] dehydratase: THITH_10405.
16. trans-Dec-2-enoyl-[acp] => Decanoyl-[acp]. Decanoyl-[acp] + NAD+ <=> trans-Dec-2-enoyl-[acp] + NADH + H+ (R04961, EC 1.3.1.9). Catalysed by enoyl-[acyl-carrier protein] reductase I: THITH_07750, THITH_13205. Alternatively: Decanoyl-[acp] + NADP+ <=> trans-Dec-2-enoyl-[acp] + NADPH + H+ (R04962, EC 1.3.1.10). Catalysed by enoyl-[acyl-carrier protein] reductase I: THITH_07750, THITH_13205.
17. Decanoyl-[acp] + Malonyl-[acyl-carrier protein] => 3-Oxododecanoyl-[acp]. Decanoyl-[acp] + Malonyl-[acyl-carrier protein] <=> 3-Oxododecanoyl-[acp] + CO2 + Acyl-carrier protein (R04963, EC 2.3.1.179). Catalysed by 3-oxoacyl-[acyl-carrier-protein] synthase II: THITH_08735.
18. 3-Oxododecanoyl-[acp] => (3R)-3-Hydroxydodecanoyl-[acyl-carrier protein]. (3R)-3-Hydroxydodecanoyl-[acyl-carrier protein] + NADP+ <=> 3-Oxododecanoyl-[acp] + NADPH + H+ (R04964, EC 1.1.1.100). Catalysed by 3-oxoacyl-[acyl-carrier protein] reductase: THITH_04725, THITH_08745.
19. (3R)-3-Hydroxydodecanoyl-[acyl-carrier protein] => trans-Dodec-2-enoyl-[acp]. (3R)-3-Hydroxydodecanoyl-[acyl-carrier protein] <=> trans-Dodec-2-enoyl-[acp] + H2O (R04965, EC 4.2.1.59). Catalysed by 3-hydroxyacyl-[acyl-carrier protein] dehydratase / trans-2-decenoyl-[acyl-carrier protein] isomerase: THITH_04415; 3-hydroxyacyl-[acyl-carrier-protein] dehydratase: THITH_10405.
20. trans-Dodec-2-enoyl-[acp] => Dodecanoyl-[acyl-carrier protein]. Dodecanoyl-[acyl-carrier protein] + NAD+ <=> trans-Dodec-2-enoyl-[acp] + NADH + H+ (R04724, EC 1.3.1.9). Catalysed by enoyl-[acyl-carrier protein] reductase I: THITH_07750, THITH_13205. Alternatively: Dodecanoyl-[acyl-carrier protein] + NADP+ <=> trans-Dodec-2-enoyl-[acp] + NADPH + H+ (R04725, EC 1.3.1.10). Catalysed by enoyl-[acyl-carrier protein] reductase I: THITH_07750, THITH_13205.
21. Dodecanoyl-[acyl-carrier protein] + Malonyl-[acyl-carrier protein] => 3-Oxotetradecanoyl-[acp]. Dodecanoyl-[acyl-carrier protein] + Malonyl-[acyl-carrier protein] <=> 3-Oxotetradecanoyl-[acp] + CO2 + Acyl-carrier protein (R04726, EC 2.3.1.179). Catalysed by 3-oxoacyl-[acyl-carrier-protein] synthase II: THITH_08735.
22. 3-Oxotetradecanoyl-[acp] => (3R)-3-Hydroxytetradecanoyl-[acyl-carrier protein]. (3R)-3-Hydroxytetradecanoyl-[acyl-carrier protein] + NADP+ <=> 3-Oxotetradecanoyl-[acp] + NADPH + H+ (R04566, EC 1.1.1.100). Catalysed by 3-oxoacyl-[acyl-carrier protein] reductase: THITH_04725, THITH_08745.
23. (3R)-3-Hydroxytetradecanoyl-[acyl-carrier protein] => trans-Tetradec-2-enoyl-[acp]. (3R)-3-Hydroxytetradecanoyl-[acyl-carrier protein] <=> trans-Tetradec-2-enoyl-[acp] + H2O (R04568, EC 4.2.1.59). Catalysed by 3-hydroxyacyl-[acyl-carrier protein] dehydratase / trans-2-decenoyl-[acyl-carrier protein] isomerase: THITH_04415; 3-hydroxyacyl-[acyl-carrier-protein] dehydratase: THITH_10405.
24. trans-Tetradec-2-enoyl-[acp] => Tetradecanoyl-[acp]. Tetradecanoyl-[acp] + NAD+ <=> trans-Tetradec-2-enoyl-[acp] + NADH + H+ (R04966, EC 1.3.1.9). Catalysed by enoyl-[acyl-carrier protein] reductase I: THITH_07750, THITH_13205. Alternatively: Tetradecanoyl-[acp] + NADP+ <=> trans-Tetradec-2-enoyl-[acp] + NADPH + H+ (R04967, EC 1.3.1.10). Catalysed by enoyl-[acyl-carrier protein] reductase I: THITH_07750, THITH_13205.
25. Tetradecanoyl-[acp] + Malonyl-[acyl-carrier protein] => 3-Oxohexadecanoyl-[acp]. Tetradecanoyl-[acp] + Malonyl-[acyl-carrier protein] <=> 3-Oxohexadecanoyl-[acp] + CO2 + Acyl-carrier protein (R04968, EC 2.3.1.179). Catalysed by 3-oxoacyl-[acyl-carrier-protein] synthase II: THITH_08735.
26. 3-Oxohexadecanoyl-[acp] => (3R)-3-Hydroxypalmitoyl-[acyl-carrier protein]. (3R)-3-Hydroxypalmitoyl-[acyl-carrier protein] + NADP+ <=> 3-Oxohexadecanoyl-[acp] + NADPH + H+ (R04543, EC 1.1.1.100). Catalysed by 3-oxoacyl-[acyl-carrier protein] reductase: THITH_04725, THITH_08745.
27. (3R)-3-Hydroxypalmitoyl-[acyl-carrier protein] => trans-Hexadec-2-enoyl-[acp]. (3R)-3-Hydroxypalmitoyl-[acyl-carrier protein] <=> trans-Hexadec-2-enoyl-[acp] + H2O (R04544, EC 4.2.1.59). Catalysed by 3-hydroxyacyl-[acyl-carrier protein] dehydratase / trans-2-decenoyl-[acyl-carrier protein] isomerase: THITH_04415; 3-hydroxyacyl-[acyl-carrier-protein] dehydratase: THITH_10405.
28. trans-Hexadec-2-enoyl-[acp] => Hexadecanoyl-[acp]. Hexadecanoyl-[acp] + NAD+ <=> trans-Hexadec-2-enoyl-[acp] + NADH + H+ (R04969, EC 1.3.1.9). Catalysed by enoyl-[acyl-carrier protein] reductase I: THITH_07750, THITH_13205. Alternatively: Hexadecanoyl-[acp] + NADP+ <=> trans-Hexadec-2-enoyl-[acp] + NADPH + H+ (R04970, EC 1.3.1.10). Catalysed by enoyl-[acyl-carrier protein] reductase I: THITH_07750, THITH_13205.

[Reaction sequence 2 (genes listed for only part of it)]
1. Acetyl-CoA => Malonyl-CoA. ATP + Acetyl-CoA + HCO3- <=> ADP + Orthophosphate + Malonyl-CoA (R00742, EC 6.4.1.2). Catalysed by acetyl-CoA carboxylase, biotin carboxylase subunit: THITH_15325; acetyl-CoA carboxylase carboxyl transferase subunit alpha: THITH_07065; acetyl-CoA carboxylase carboxyl transferase subunit beta: THITH_10750; acetyl-CoA carboxylase biotin carboxyl carrier protein: THITH_15320.
2. Malonyl-CoA => Malonyl-[acyl-carrier protein]. Malonyl-CoA + Acyl-carrier protein <=> CoA + Malonyl-[acyl-carrier protein] (R01626, EC 2.3.1.39). Catalysed by [acyl-carrier-protein] S-malonyltransferase: THITH_08750.
3. From the substrate of step 1: Acetyl-CoA => Acetyl-[acyl-carrier protein]. Reaction R01624. No gene is listed for this step.
4. Acetyl-[acyl-carrier protein] + Malonyl-[acyl-carrier protein] => Acetoacetyl-[acp]. Reaction R04355 (THITH_08735), as in step 1 of reaction sequence 1.
- Alternative to steps 3-4: Acetyl-CoA + Malonyl-[acyl-carrier protein] => Acetoacetyl-[acp]. Acetyl-CoA + Malonyl-[acyl-carrier protein] <=> Acetoacetyl-[acp] + CoA + CO2 (R10707, EC 2.3.1.180). Catalysed by 3-oxoacyl-[acyl-carrier-protein] synthase III: THITH_07685.

[Reaction sequence 3 (genes listed for only part of it)]
1. Palmitoyl-CoA => trans-Hexadec-2-enoyl-CoA. Palmitoyl-CoA + FAD <=> trans-Hexadec-2-enoyl-CoA + FADH2 (R01279, EC 1.3.99.-). Catalysed by acyl-CoA dehydrogenase: THITH_07020.
2. trans-Hexadec-2-enoyl-CoA <=> (S)-3-Hydroxyhexadecanoyl-CoA. (S)-3-Hydroxyhexadecanoyl-CoA <=> trans-Hexadec-2-enoyl-CoA + H2O (R04738, EC 4.2.1.17). Catalysed by 3-hydroxyacyl-CoA dehydrogenase / enoyl-CoA hydratase / 3-hydroxybutyryl-CoA epimerase: THITH_07010.
3. (S)-3-Hydroxyhexadecanoyl-CoA <=> 3-Oxopalmitoyl-CoA. (S)-3-Hydroxyhexadecanoyl-CoA + NAD+ <=> 3-Oxopalmitoyl-CoA + NADH + H+ (R04737, EC 1.1.1.35). Catalysed by 3-hydroxyacyl-CoA dehydrogenase / enoyl-CoA hydratase / 3-hydroxybutyryl-CoA epimerase: THITH_07010.
4. 3-Oxopalmitoyl-CoA <=> Tetradecanoyl-CoA + Acetyl-CoA. Reaction R03991. No gene is listed for this step.
5. Tetradecanoyl-CoA => trans-Tetradec-2-enoyl-CoA. Tetradecanoyl-CoA + FAD <=> trans-Tetradec-2-enoyl-CoA + FADH2 (R03990, EC 1.3.99.-). Catalysed by acyl-CoA dehydrogenase: THITH_07020.
6. trans-Tetradec-2-enoyl-CoA <=> (S)-3-Hydroxytetradecanoyl-CoA. (S)-3-Hydroxytetradecanoyl-CoA <=> trans-Tetradec-2-enoyl-CoA + H2O (R04740, EC 4.2.1.17). Catalysed by 3-hydroxyacyl-CoA dehydrogenase / enoyl-CoA hydratase / 3-hydroxybutyryl-CoA epimerase: THITH_07010.
7. (S)-3-Hydroxytetradecanoyl-CoA <=> 3-Oxotetradecanoyl-CoA. (S)-3-Hydroxytetradecanoyl-CoA + NAD+ <=> 3-Oxotetradecanoyl-CoA + NADH (R04739, EC 1.1.1.35). Catalysed by 3-hydroxyacyl-CoA dehydrogenase / enoyl-CoA hydratase / 3-hydroxybutyryl-CoA epimerase: THITH_07010.
8. 3-Oxotetradecanoyl-CoA <=> Lauroyl-CoA + Acetyl-CoA. Reaction R03858. No gene is listed for this step.
9. Lauroyl-CoA => 2-trans-Dodecenoyl-CoA. Lauroyl-CoA + FAD <=> 2-trans-Dodecenoyl-CoA + FADH2 (R03857, EC 1.3.99.-). Catalysed by acyl-CoA dehydrogenase: THITH_07020.
10. 2-trans-Dodecenoyl-CoA <=> (S)-3-Hydroxydodecanoyl-CoA. (S)-3-Hydroxydodecanoyl-CoA <=> 2-trans-Dodecenoyl-CoA + H2O (R04170, EC 4.2.1.17). Catalysed by 3-hydroxyacyl-CoA dehydrogenase / enoyl-CoA hydratase / 3-hydroxybutyryl-CoA epimerase: THITH_07010.
11. (S)-3-Hydroxydodecanoyl-CoA <=> 3-Oxododecanoyl-CoA. (S)-3-Hydroxydodecanoyl-CoA + NAD+ <=> 3-Oxododecanoyl-CoA + NADH + H+ (R04741, EC 1.1.1.35). Catalysed by 3-hydroxyacyl-CoA dehydrogenase / enoyl-CoA hydratase / 3-hydroxybutyryl-CoA epimerase: THITH_07010.
12. 3-Oxododecanoyl-CoA <=> Decanoyl-CoA + Acetyl-CoA. Reaction R04742. No gene is listed for this step.
13. Decanoyl-CoA => trans-Dec-2-enoyl-CoA. Decanoyl-CoA + FAD <=> trans-Dec-2-enoyl-CoA + FADH2 (R04754, EC 1.3.99.-). Catalysed by acyl-CoA dehydrogenase: THITH_07020.
14. trans-Dec-2-enoyl-CoA <=> (S)-Hydroxydecanoyl-CoA. (S)-Hydroxydecanoyl-CoA <=> trans-Dec-2-enoyl-CoA + H2O (R04744, EC 4.2.1.17). Catalysed by 3-hydroxyacyl-CoA dehydrogenase / enoyl-CoA hydratase / 3-hydroxybutyryl-CoA epimerase: THITH_07010.
15. (S)-Hydroxydecanoyl-CoA <=> 3-Oxodecanoyl-CoA. Reaction R04743. No gene is listed for this step.
16. 3-Oxodecanoyl-CoA <=> Octanoyl-CoA + Acetyl-CoA. Reaction R03778. No gene is listed for this step.
17. Octanoyl-CoA => trans-Oct-2-enoyl-CoA. Octanoyl-CoA + FAD <=> trans-Oct-2-enoyl-CoA + FADH2 (R03777, EC 1.3.99.-). Catalysed by acyl-CoA dehydrogenase: THITH_07020.
18. trans-Oct-2-enoyl-CoA <=> (S)-3-Hydroxyoctanoyl-CoA. (S)-3-Hydroxyoctanoyl-CoA <=> trans-Oct-2-enoyl-CoA + H2O (R04746, EC 4.2.1.17). Catalysed by 3-hydroxyacyl-CoA dehydrogenase / enoyl-CoA hydratase / 3-hydroxybutyryl-CoA epimerase: THITH_07010.
19. (S)-3-Hydroxyoctanoyl-CoA <=> 3-Oxooctanoyl-CoA. (S)-3-Hydroxyoctanoyl-CoA + NAD+ <=> 3-Oxooctanoyl-CoA + NADH + H+ (R04745, EC 1.1.1.35). Catalysed by 3-hydroxyacyl-CoA dehydrogenase / enoyl-CoA hydratase / 3-hydroxybutyryl-CoA epimerase: THITH_07010.
20. 3-Oxooctanoyl-CoA <=> Hexanoyl-CoA + Acetyl-CoA. Reaction R04747. No gene is listed for this step.
21. Hexanoyl-CoA => trans-Hex-2-enoyl-CoA. Hexanoyl-CoA + FAD <=> trans-Hex-2-enoyl-CoA + FADH2 (R04751, EC 1.3.99.-). Catalysed by acyl-CoA dehydrogenase: THITH_07020.
22. trans-Hex-2-enoyl-CoA <=> (S)-Hydroxyhexanoyl-CoA. (S)-Hydroxyhexanoyl-CoA <=> trans-Hex-2-enoyl-CoA + H2O (R04749, EC 4.2.1.17). Catalysed by 3-hydroxyacyl-CoA dehydrogenase / enoyl-CoA hydratase / 3-hydroxybutyryl-CoA epimerase: THITH_07010.
23. (S)-Hydroxyhexanoyl-CoA <=> 3-Oxohexanoyl-CoA. (S)-Hydroxyhexanoyl-CoA + NAD+ <=> 3-Oxohexanoyl-CoA + NADH + H+ (R04748, EC 1.1.1.35). Catalysed by 3-hydroxyacyl-CoA dehydrogenase / enoyl-CoA hydratase / 3-hydroxybutyryl-CoA epimerase: THITH_07010.
24. 3-Oxohexanoyl-CoA <=> Butanoyl-CoA + Acetyl-CoA. Acetyl-CoA + Butanoyl-CoA <=> CoA + 3-Oxohexanoyl-CoA (R01177, EC 2.3.1.9). Catalysed by acetyl-CoA C-acetyltransferase: THITH_07015, THITH_10655.
25. Butanoyl-CoA <=> Crotonoyl-CoA. Butanoyl-CoA + FAD <=> FADH2 + Crotonoyl-CoA (R01175, EC 1.3.99.-). Catalysed by acyl-CoA dehydrogenase: THITH_07020.
26. Crotonoyl-CoA <=> (S)-3-Hydroxybutanoyl-CoA. (S)-3-Hydroxybutanoyl-CoA <=> Crotonoyl-CoA + H2O (R03026, EC 4.2.1.17). Catalysed by 3-hydroxyacyl-CoA dehydrogenase / enoyl-CoA hydratase / 3-hydroxybutyryl-CoA epimerase: THITH_07010.
27. (S)-3-Hydroxybutanoyl-CoA <=> Acetoacetyl-CoA. (S)-3-Hydroxybutanoyl-CoA + NAD+ <=> Acetoacetyl-CoA + NADH + H+ (R01975, EC 1.1.1.35). Catalysed by 3-hydroxyacyl-CoA dehydrogenase / enoyl-CoA hydratase / 3-hydroxybutyryl-CoA epimerase: THITH_07010.
28. Acetoacetyl-CoA <=> Acetyl-CoA. 2 Acetyl-CoA <=> CoA + Acetoacetyl-CoA (R00238, EC 2.3.1.9). Catalysed by acetyl-CoA C-acetyltransferase: THITH_07015, THITH_10655.

[Further reactions]
- Hexadecanoic acid => Palmitoyl-CoA. ATP + Hexadecanoic acid + CoA <=> AMP + Palmitoyl-CoA + Diphosphate (R01280, EC 6.2.1.3). Catalysed by long-chain-fatty-acid---CoA ligase: THITH_04295, THITH_07005, THITH_11290, THITH_11880.
- Hexadecanoyl-[acp] => 3-Oxostearoyl-[acp]. Hexadecanoyl-[acp] + Malonyl-[acyl-carrier protein] <=> 3-Oxostearoyl-[acp] + Acyl-carrier protein + CO2 (R07762, EC 2.3.1.179). Catalysed by 3-oxoacyl-[acyl-carrier-protein] synthase II: THITH_08735.
- 3-Oxostearoyl-[acp] => (3R)-3-Hydroxyoctadecanoyl-[acyl-carrier protein]. 3-Oxostearoyl-[acp] + NADPH + H+ <=> (3R)-3-Hydroxyoctadecanoyl-[acyl-carrier protein] + NADP+ (R07763, EC 1.1.1.100). Catalysed by 3-oxoacyl-[acyl-carrier protein] reductase: THITH_04725, THITH_08745.
- (3R)-3-Hydroxyoctadecanoyl-[acyl-carrier protein] => (2E)-Octadecenoyl-[acp]. (3R)-3-Hydroxyoctadecanoyl-[acyl-carrier protein] <=> (2E)-Octadecenoyl-[acp] + H2O (R07764, EC 2.3.1.-, 4.2.1.-). Catalysed by 3-hydroxyacyl-[acyl-carrier-protein] dehydratase: THITH_10405.
- (2E)-Octadecenoyl-[acp] => Octadecanoyl-[acyl-carrier protein]. (2E)-Octadecenoyl-[acp] + NADH + H+ <=> Octadecanoyl-[acyl-carrier protein] + NAD+ (R07765, EC 1.3.1.9). Catalysed by enoyl-[acyl-carrier protein] reductase I: THITH_07750, THITH_13205.

Name of this pathway: Fatty acid metabolism - Thioalkalivibrio paradoxus
KEGG pathway tti01212
Class: Pathway map

[Modules complete in this genome]
- beta-Oxidation, acyl-CoA synthesis (M00086)
- Fatty acid biosynthesis, initiation (M00082)
- Fatty acid biosynthesis, elongation (M00083)
